28118.6 (emmamglass/Bacterial_Pathogens_GENRE_Database): Metabolism of xenobiotics by cytochrome P450
Organism: Odoribacter splanchnicus
20 reactions and 2 genes.
The model file names no subsystems; reactions are grouped by the subsystem or pathway that their identifiers have in BiGG, VMH, KEGG or MetaCyc, so a group may be only a fragment of its pathway.
The model names genes by KEGG entries, such as hsi:BOX17_13615. These are probably homologs, not this organism's own genes.

1. glutathione-S-transferase, EC 2.5.1.18
   2,3-Epoxyaflatoxin B1 + GSH <-> Aflatoxin B1exo-8,9-epoxide-GSH  (cytosol)
   Genes: hsi:BOX17_13615

2. 1,1-Dichloroethylene-Epoxide:Glutathione S-(Chloroepoxyethyl)Transferase [2-(S-Glutathionyl)Acetyl-Chloride-Forming], EC 2.5.1.18
   2,2-Dichlorooxirane + GSH <-> 2-(S-Glutathionyl)acetyl chloride + H+ + Cl-  (cytosol)
   Genes: hsi:BOX17_13615

3. Trichloroethene:Glutathione S-(1,2-Dichlorovinyl)Transferase, EC 2.5.1.18
   TCE + GSH <-> DCVG + H+ + Cl-  (cytosol)
   Genes: hsi:BOX17_13615

4. 2-(S-Glutathionyl)Acetyl-Chloride:Glutathione 2-(S-Glutathionyl)Acetyltransferase, EC 2.5.1.18
   GSH + 2-(S-Glutathionyl)acetyl chloride <-> 2-(S-Glutathionyl)acetyl glutathione + H+ + Cl-  (cytosol)
   Genes: hsi:BOX17_13615

5. Chloroacetyl-Chloride:Glutathione S-Chloroacetyltransferase, EC 2.5.1.18
   Chloroacetyl chloride + GSH <-> S-(2-Chloroacetyl)glutathione + H+ + Cl-  (cytosol)
   Genes: hsi:BOX17_13615

6. 1-Nitro-5-Hydroxy-6-Glutathionyl-5,6-Dihydronaphthalene Glutathione-Lyase (Epoxide-Forming), EC 2.5.1.18
   1-Nitronaphthalene-5,6-oxide + GSH <-> 1-Nitro-5-hydroxy-6-glutathionyl-5,6-dihydronaphthalene  (cytosol)
   Genes: hsi:BOX17_13615

7. 1-Nitro-7-Hydroxy-8-Glutathionyl-7,8-Dihydronaphthalene Glutathione-Lyase (Epoxide-Forming), EC 2.5.1.18
   1-Nitronaphthalene-7,8-oxide + GSH <-> 1-Nitro-7-hydroxy-8-glutathionyl-7,8-dihydronaphthalene  (cytosol)
   Genes: hsi:BOX17_13615

8. 2,3-Dihydro-2-S-Glutathionyl-3-Hydroxy Bromobenzene Glutathione-Lyase (Epoxide-Forming), EC 2.5.1.18
   Bromobenzene-2,3-oxide + GSH <-> 2,3-Dihydro-2-S-glutathionyl-3-hydroxy bromobenzene  (cytosol)
   Genes: hsi:BOX17_13615

9. 7,8-dihydro-7-hydroxy-8-S-glutathionyl-benzo[a]pyrene hydrolase, EC 2.5.1.18
   Benzo[a]pyrene-cis-7,8-dihydrodiol + GSH <-> 7,8-Dihydro-7-hydroxy-8-S-glutathionyl-benzo[a]pyrene + H2O  (cytosol)
   Genes: hsi:BOX17_13615

10. (1S)-Hydroxy-(2S)-Glutathionyl-1,2-Dihydronaphthalene Glutathione-Lyase (Epoxide-Forming), EC 2.5.1.18
   (1S,2R)-Naphthalene epoxide + GSH <-> (1S)-Hydroxy-(2S)-glutathionyl-1,2-dihydronaphthalene  (cytosol)
   Genes: hsi:BOX17_13615

11. S-(2,2-Dichloro-1-Hydroxy)Ethyl-Glutathione 2,2-Dichloroacetaldehyde-Lyase (Glutathione-Forming), EC 2.5.1.18
   2,2-Dichloroacetaldehyde + GSH <-> S-(2,2-Dichloro-1-hydroxy)ethyl glutathione  (cytosol)
   Genes: hsi:BOX17_13615

12. 4,5-Dihydro-4-Hydroxy-5-S-Glutathionyl-Benzo[A]Pyrene Glutathione-Lyase (Epoxide-Forming), EC 2.5.1.18
   Benzo[a]pyrene-4,5-oxide + GSH <-> 4,5-Dihydro-4-hydroxy-5-S-glutathionyl-benzo[a]pyrene  (cytosol)
   Genes: hsi:BOX17_13615

13. 2-Bromoacetaldehyde:Glutathione S-(Formylmethyl)Transferase, EC 2.5.1.18
   2-Bromoacetaldehyde + GSH <-> HBr + S-(Formylmethyl)glutathione + H+  (cytosol)
   Genes: hsi:BOX17_13615

14. 1,2-Dibromoethane:Glutathione Ethylenetransferase, EC 2.5.1.18
   1,2-Dibromoethane + GSH <-> Glutathione episulfonium ion + H+ + 2 HBr  (cytosol)
   Genes: hsi:BOX17_13615

15. (1R)-Glutathionyl-(2R)-Hydroxy-1,2-Dihydronaphthalene Glutathione-Lyase (Epoxide-Forming), EC 2.5.1.18
   GSH + (1S,2R)-Naphthalene epoxide <-> (1R)-Glutathionyl-(2R)-hydroxy-1,2-dihydronaphthalene  (cytosol)
   Genes: hsi:BOX17_13615

16. 3,4-Dihydro-3-Hydroxy-4-S-Glutathionyl Bromobenzene Glutathione-Lyase (Epoxide-Forming), EC 2.5.1.18
   Bromobenzene-3,4-oxide + GSH <-> 3,4-Dihydro-3-hydroxy-4-S-glutathionyl bromobenzene  (cytosol)
   Genes: hsi:BOX17_13615

17. 1-Nitro-5-Glutathionyl-6-Hydroxy-5,6-Dihydronaphthalene Glutathione-Lyase (Epoxide-Forming), EC 2.5.1.18
   GSH + 1-Nitronaphthalene-5,6-oxide <-> 1-Nitro-5-glutathionyl-6-hydroxy-5,6-dihydronaphthalene  (cytosol)
   Genes: hsi:BOX17_13615

18. (1R)-Hydroxy-(2R)-Glutathionyl-1,2-Dihydronaphthalene Glutathione-Lyase (Epoxide-Forming), EC 2.5.1.18
   (1R,2S)-Naphthalene epoxide + GSH <-> (1R)-Hydroxy-(2R)-glutathionyl-1,2-dihydronaphthalene  (cytosol)
   Genes: hsi:BOX17_13615

19. 1-Nitro-7-Glutathionyl-8-Hydroxy-7,8-Dihydronaphthalene Glutathione-Lyase (Epoxide-Forming), EC 2.5.1.18
   GSH + 1-Nitronaphthalene-7,8-oxide <-> 1-Nitro-7-glutathionyl-8-hydroxy-7,8-dihydronaphthalene  (cytosol)
   Genes: hsi:BOX17_13615

20. Trichloroethanol:NAD+ oxidoreductase, EC 1.1.1.1
   Chloral hydrate + NADH + H+ <-> Trichloroethanol + H2O + NAD  (cytosol)
   Genes: bfr:BF1290